Cardiolipin Biosynthesis CL(12:0/14:1(11Z)/15:1(11Z)/25:1(11Z)) (SMP0005604, PW006402)

Organism: Saccharomyces cerevisiae
Category: Metabolic

Description:
The biosynthesis of cardiolipin (CL) begins in the endoplasmic reticulum. Glycerone phosphate interacts with an NADPH resulting in the release of NADP and glycerol 3-phosphate. Glycerol 3-phosphate reacts with glycerol-3-phosphate O-acyltransferase resulting in the release of 1-acyl-sn-glycerol 3-phosphate (lysophosphatidic acid or LysoPA). The resulting compound reacts with an acyl-CoA via lysophosphatidate acyltransferase, resulting in the release of a phosphatidic acid (PA or 1,2-diacyl-sn-glycerol 3-phosphate). Phosphatidic acid is transported to the mitochondrial outer membrane. Once in, it gets transported into the mitochondrial inner membrane. The phosphatidic acid reacts with cytidine triphosphate through a phosphatidate cytidyltransferase resulting in the release of a CDP-diacylglycerol (CDP-DG). The resulting compound reacts with a glycerol 3-phosphate through a CDP-diacylglycerol-glycerol-3-phosphate 3-phosphatidyltransferase resulting in the release of cytidine monophosphate and phosphatidylglycerophosphate (PGP). PGP reacts with phosphatidylglycerophosphatase GEP4 resulting in the release of phosphatidylglycerol (PG). PG reacts with a CDP-DG through a cardiolipin synthase resulting in the release of CL and cytidine monophosphate. Cardiolipin remodelling begins with the removal of an acyl chain to form 1-monolysocardiolipin (1-MLCL) via the lipase Cld1p. This is followed by the enzyme Taz1p transferring an acyl chain from a phospholipid (e.g. phosphatidylcholine) to reform cardiolipin.

Proteins:
Glycerol-3-phosphate O-acyltransferase 2 (GPT2, P36148); Glycerol-3-phosphate O-acyltransferase 1 (SCT1, P32784); acyl-CoA:lyso-phospholipid acyltransferase (ALE1, Q08548); Probable 1-acyl-sn-glycerol-3-phosphate acyltransferase (SLC1, P33333); Lipase 4 (TGL4, P36165); Lysophosphatidic acid:oleoyl-CoA acyltransferase 1 (LOA1, Q06508); Lipase 5 (TGL5, Q12043); CDP-diacylglycerol--glycerol-3-phosphate 3-phosphatidyltransferase (PGS1, P25578); Phosphatidate cytidylyltransferase, mitochondrial (TAM41, P53230); Phosphatidylglycerophosphatase GEP4, mitochondrial (GEP4, P38812); Protein UPS1, mitochondrial (UPS1, Q05776); Mitochondrial distribution and morphology protein 34 (MDM34, P53083); Phosphatidate cytidylyltransferase (CDS1, P38221); Mitochondrial distribution and morphology protein 35 (MDM35, O60200); Maintenance of mitochondrial morphology protein 1 (MMM1, P41800); Mitochondrial distribution and morphology protein 10 (MDM10, P18409); Mitochondrial distribution and morphology protein 12 (MDM12, Q92328); Cardiolipin synthase (CMP-forming) (CRD1, Q07560); lipase Cldp1 (CENPK1137D_3078, N1P9W4); transacylase Taz1p (CENPK1137D_1833, N1NWI7)

Metabolites:
(2E)-Hexadecenoyl-CoA; 1-MLCL(0:0/16:0/16:0/16:0); 1-palmitoylglycerol 3-phosphate; 2-MLCL(16:0/16:0/16:0/0:0); CDP-DG(12:0/14:1(11Z)); CDP-DG(15:1(11Z)/25:1(11Z)); CL(12:0/14:1(11Z)/15:1(11Z)/25:1(11Z)); Coenzyme A; Cytidine monophosphate; Cytidine triphosphate; Glycerol 3-phosphate; Glycerone phosphate; Hydrogen Ion; NADP; NADPH; PA(12:0/14:1(11Z)); PG(16:0/16:0); PGP(16:0/16:0); Palmityl-CoA; Phosphate; Pyrophosphate; Water

Reactions:
1. Hydrogen Ion + Glycerone phosphate + NADPH => NADP + Glycerol 3-phosphate
2. (2E)-Hexadecenoyl-CoA + Glycerol 3-phosphate => Coenzyme A + 1-palmitoylglycerol 3-phosphate; enzyme: Glycerol-3-phosphate O-acyltransferase (GPT2, SCT1)
3. Palmityl-CoA + 1-palmitoylglycerol 3-phosphate => Coenzyme A + PA(12:0/14:1(11Z)); enzyme: oleoyl-CoA: lysophosphatidate acyltransferase (LOA1, ALE1, TGL4, SLC1, TGL5)
4. Transport: PA(12:0/14:1(11Z)) [Endoplasmic Reticulum] => PA(12:0/14:1(11Z)) [Mitochondrial Outer Membrane]; transporter: ERMES COMPLEX (MMM1, MDM12, MDM10, MDM34)
5. Transport: PA(12:0/14:1(11Z)) [Mitochondrial Outer Membrane] => PA(12:0/14:1(11Z)) [Inner Membrane]; transporter: Ups1/Mdm35p heterodimer (UPS1, MDM35)
6. PA(12:0/14:1(11Z)) + Cytidine triphosphate + Hydrogen Ion => CDP-DG(12:0/14:1(11Z)) + Pyrophosphate; enzyme: Phosphatidate cytidylyltransferase (CDS1, TAM41); EC 2.7.7.41
7. CDP-DG(12:0/14:1(11Z)) + Glycerol 3-phosphate => Cytidine monophosphate + PGP(16:0/16:0) + Hydrogen Ion; enzyme: CDP-diacylglycerol--glycerol-3-phosphate 3-phosphatidyltransferase (PGS1); EC 2.7.8.5
8. Water + PGP(16:0/16:0) => PG(16:0/16:0) + Phosphate; enzyme: Phosphatidylglycerophosphatase GEP4, mitochondrial (GEP4); EC 3.1.3.27
9. PG(16:0/16:0) + CDP-DG(15:1(11Z)/25:1(11Z)) => Cytidine monophosphate + CL(12:0/14:1(11Z)/15:1(11Z)/25:1(11Z)) + Hydrogen Ion; enzyme: Cardiolipin synthase (CMP-forming) (CRD1); EC 2.7.8.41
10. CL(12:0/14:1(11Z)/15:1(11Z)/25:1(11Z)) => CL(12:0/14:1(11Z)/15:1(11Z)/25:1(11Z)) (the change is not specified)
11. CL(12:0/14:1(11Z)/15:1(11Z)/25:1(11Z)) => 1-MLCL(0:0/16:0/16:0/16:0); enzyme: lipase Cldp1 (CENPK1137D_3078)
12. 1-MLCL(0:0/16:0/16:0/16:0) => 2-MLCL(16:0/16:0/16:0/0:0)
13. 2-MLCL(16:0/16:0/16:0/0:0) => 2-MLCL(16:0/16:0/16:0/0:0) (the change is not specified)
14. 2-MLCL(16:0/16:0/16:0/0:0) => CL(12:0/14:1(11Z)/15:1(11Z)/25:1(11Z)); enzyme: transacylase Taz1p (CENPK1137D_1833)